KBase model GCF_000236685.1: Peptidoglycan biosynthesis
Organism: Sphaerochaeta pleomorpha str. Grapes
6 reactions and 3 genes.
The model file names no subsystems; reactions are grouped by the subsystem or pathway that their identifiers have in BiGG, VMH, KEGG or MetaCyc, so a group may be only a fragment of its pathway.

reaction | equation | compartment | EC | gene rule | PMID
rxn03933_c0: UDP-N-acetyl-D-glucosamine:N-acetyl-alpha-D-muramyl(oyl-L-Ala-gamma-D-Glu-L-Lys-D-Ala-D-Ala)-diphosphoundecaprenol 4-beta-N-acetylglucosaminlytransferase | UDP-N-acetylglucosamine + MurAc(oyl-L-Ala-D-gamma-Glu-L-Lys-D-Ala-D-Ala)-diphospho- undecaprenol <=> UDP + Undecaprenyl-diphospho-N-acetylmuramoyl-(N-acetylglucosamine)-L-alanyl-gamma-D-glutamyl-L-lysyl-D-alanyl-D-alanine | cytosol | 2.4.1.227 | SPIGRAPES_RS02775 | -
rxn03407_c0: Undecaprenyl-diphospho-N-acetylmuramoyl-(N-acetylglucosamine)-L-alanyl-gamma-D-glutamyl-L-lysyl-D-alanyl-D-alanine:ammonia ligase (ADP-forming) | ATP + NH3 + Undecaprenyl-diphospho-N-acetylmuramoyl-(N-acetylglucosamine)-L-alanyl-gamma-D-glutamyl-L-lysyl-D-alanyl-D-alanine => ADP + Phosphate + H+ + Undecaprenyl-diphospho-N-acetylmuramoyl-(N-acetylglucosamine)-L-alanyl-D-isoglutaminyl-L-lysyl-D-alanyl-D-alanine | cytosol | 6.3.5.- | SPIGRAPES_RS09010 | -
rxn03901_c0: Undecaprenyl-diphosphate phosphohydrolase | H2O + Bactoprenyl diphosphate => Phosphate + 2 H+ + Undecaprenylphosphate | cytosol | 3.6.1.27 | SPIGRAPES_RS15940 | -
rxn03904_c0: UDP-N-acetylmuramoyl-L-alanyl-gamma-D-glutamyl-meso-2,6-diaminopimeloyl-D-alanyl-D-alanine:undecaprenyl-phosphate phospho-N-acetylmuramoyl-pentapeptide-transferase | Undecaprenylphosphate + UDP-N-acetylmuramoyl-L-alanyl-D-glutamyl-6-carboxy-L-lysyl-D-alanyl- D-alanine => UMP + Undecaprenyl-diphospho-N-acetylmuramoyl-L-alanyl-D-glutamyl-meso-2-6-diaminopimeloyl-D-alanyl-D-alanine | cytosol | 2.7.8.13 | - | -
rxn03408_c0: UDP-N-acetyl-D-glucosamine:undecaprenyl-diphospho-N-acetylmuramoyl-L-alanyl-gamma-D-glutamyl-meso-2,6-diaminopimeloyl-D-alanyl-D-alanine 4-beta-N-acetylglucosaminlytransferase | UDP-N-acetylglucosamine + Undecaprenyl-diphospho-N-acetylmuramoyl-L-alanyl-D-glutamyl-meso-2-6-diaminopimeloyl-D-alanyl-D-alanine <=> UDP + Undecaprenyl-diphospho-N-acetylmuramoyl--N-acetylglucosamine-L-ala-D-glu-meso-2-6-diaminopimeloyl-D-ala-D-ala | cytosol | 2.4.1.227 | SPIGRAPES_RS02775 | -
rxn03409_c0: Undecaprenyl-diphospho-N-acetylmuramoyl-(N-acetylglucosamine)- | ATP + NH3 + Undecaprenyl-diphospho-N-acetylmuramoyl--N-acetylglucosamine-L-ala-D-glu-meso-2-6-diaminopimeloyl-D-ala-D-ala => ADP + Phosphate + H+ + Undecaprenyl-diphospho-N-acetylmuramoyl-(N-acetylglucosamine)-L-alanyl-D-glutaminyl-meso-2,6-diaminopimeloyl-D-alanyl-D-alanine | cytosol | 6.3.1.2 | SPIGRAPES_RS09010 | -